Valine, leucine and isoleucine biosynthesis in Arabidopsis thaliana
Subsystem of Model Exported from COBRA Toolbox (emilpaulitz/PCM), a genome-scale metabolic model of Arabidopsis thaliana. It holds 20 reactions and 31 genes.

- L-Threonine -> Ammonia + 2-Oxobutanoate in the chloroplast. L-threonine ammonia-lyase (2-oxobutanoate-forming) (EC 4.3.1.19), encoded by EPI10_008237 or EPI10_018239 or lcl_SMMG02000008.1_prot_KAA3463925.1_791.
- Pyruvate + 2 H+, proton + 2-Oxobutanoate -> CO2, carbon dioxide + (S)-2-Aceto-2-hydroxybutanoate in the chloroplast. pyruvate:2-oxobutanoate acetaldehydetransferase (decarboxylating) (EC 2.2.1.6), encoded by lcl_SMMG02000002.1_prot_KAA3485578.1_3554.
- (S)-2-Aceto-2-hydroxybutanoate <-> (R)-3-Hydroxy-3-methyl-2-oxopentanoate in the chloroplast. (S)-2-Aceto-2-hydroxybutanoate:NADP+ oxidoreductase (isomerizing) (EC 1.1.1.86), encoded by EPI10_011881 or EPI10_019258 or lcl_SMMG02000003.1_prot_KAA3478660.1_4 or lcl_SMMG02000004.1_prot_KAA3478042.1_577.
- NADP+ + (R)-2,3-Dihydroxy-3-methylpentanoate <-> NADPH + H+, proton + (R)-3-Hydroxy-3-methyl-2-oxopentanoate in the chloroplast. (R)-2,3-Dihydroxy-3-methylpentanoate:NADP+ oxidoreductase (isomerizing) (EC 1.1.1.86), encoded by EPI10_011881 or EPI10_019258 or lcl_SMMG02000003.1_prot_KAA3478660.1_4 or lcl_SMMG02000004.1_prot_KAA3478042.1_577.
- alpha-Ketoglutarate, 2-Oxoglutarate + H+, proton + L-Isoleucine <-> Glutamate + (S)-3-Methyl-2-oxopentanoic acid in the chloroplast. L-Isoleucine:2-oxoglutarate aminotransferase (EC 2.6.1.42), encoded by lcl_SMMG02000005.1_prot_KAA3474079.1_2128.
- alpha-Ketoglutarate, 2-Oxoglutarate + L-Leucine <-> Glutamate + 4-Methyl-2-oxopentanoate in the chloroplast. L-Leucine:2-oxoglutarate aminotransferase (EC 2.6.1.42), encoded by lcl_SMMG02000005.1_prot_KAA3474079.1_2128.
- alpha-Ketoglutarate, 2-Oxoglutarate + L-Valine <-> Glutamate + 3-Methyl-2-oxobutanoate in the chloroplast. L-Valine:2-oxoglutarate aminotransferase (EC 2.6.1.42), encoded by lcl_SMMG02000005.1_prot_KAA3474079.1_2128.
- H2O, water + [FA0705] CoA 2:0 [Acetyl coenzyme A] + 3-Methyl-2-oxobutanoate -> CoA + H+, proton + alpha-Isopropylmalate in the chloroplast. acetyl-CoA:3-methyl-2-oxobutanoate C-acetyltransferase (thioester-hydrolysing, carboxymethyl-forming); (EC 2.3.3.13), encoded by EPI10_006193 or lcl_SMMG02000002.1_prot_KAA3484085.1_1995.
- 2 H+, proton + alpha-Isopropylmalate <-> H2O, water + 2-Isopropylmaleate in the chloroplast. 2-Isopropylmalate hydro-lyase (EC 4.2.1.33), encoded by (lcl_SMMG02000002.1_prot_KAA3482614.1_513 or lcl_SMMG02000008.1_prot_KAA3463607.1_1125) and (lcl_SMMG02000012.1_prot_KAA3454507.1_200 or lcl_SMMG02000012.1_prot_KAA3454508.1_201 or lcl_SMMG02000012.1_prot_KAA3455686.1_1504 or lcl_SMMG02000012.1_prot_KAA3455687.1_1503).
- 2 H+, proton + (2R,3S)-3-Isopropylmalate <-> H2O, water + 2-Isopropylmaleate in the chloroplast. 3-Isopropylmalate hydro-lyase (EC 4.2.1.33), encoded by (lcl_SMMG02000002.1_prot_KAA3482614.1_513 or lcl_SMMG02000008.1_prot_KAA3463607.1_1125) and (lcl_SMMG02000012.1_prot_KAA3454507.1_200 or lcl_SMMG02000012.1_prot_KAA3454508.1_201 or lcl_SMMG02000012.1_prot_KAA3455686.1_1504 or lcl_SMMG02000012.1_prot_KAA3455687.1_1503).
- (R)-2,3-dihydroxy-3-methylbutanoate <-> H2O, water + 3-Methyl-2-oxobutanoate in the chloroplast. (R)-2,3-Dihydroxy-3-methylbutanoate hydro-lyase (EC 4.2.1.9), encoded by EPI10_007472.
- H2O, water + 2-Methylmaleate -> D-erythro-3-Methylmalate in the chloroplast. 2-methylmaleate hydratase; (EC 4.2.1.35), encoded by GRMZM5G840002_T02.CDS or GRMZM2G370852_T03.CDS or GRMZM2G010044_T01.CDS or GRMZM2G370852_T01.CDS or GRMZM5G840002_T03.CDS or GRMZM5G840002_T01.CDS. Evidence and GPR from Uniprot or BRENDA
- NADH + CO2, carbon dioxide + 2 H+, proton + 2-Oxobutanoate <-> NAD+ + D-erythro-3-Methylmalate in the chloroplast. (2R,3S)-3-methylmalate:NAD+ oxidoreductase (EC 1.1.1.85), encoded by IMD1 or IMD3 or IMD2.
- H2O, water + Pyruvate + [FA0705] CoA 2:0 [Acetyl coenzyme A] + H+, proton -> CoA + (R)-2-Methylmalate in the chloroplast. rxn05109 (EC 2.3.3.21), encoded by unknown gene. Evidence and GPR from Uniprot or BRENDA
- (R)-2-Methylmalate -> H2O, water + 2-Methylmaleate in the chloroplast. (R)-2-methylmalate hydro-lyase (2-methylmaleate-forming) (EC 4.2.1.35), encoded by GRMZM5G840002_T02.CDS or GRMZM2G010044_T03.CDS or GRMZM2G370852_T01.CDS or GRMZM2G010044_T02.CDS or GRMZM2G370852_T03.CDS or GRMZM2G010044_T01.CDS or GRMZM2G010044_T04.CDS or GRMZM5G840002_T03.CDS or GRMZM5G840002_T01.CDS. Evidence and GPR from Uniprot or BRENDA
- NAD+ + H+, proton + (2R,3S)-3-Isopropylmalate -> NADH + (2S)-2-Isopropyl-3-oxosuccinate in the chloroplast. (2R,3S)-3-isopropylmalate:NAD+ oxidoreductase (EC 1.1.1.85), encoded by lcl_SMMG02000003.1_prot_KAA3479451.1_833.
- (2S)-2-Isopropyl-3-oxosuccinate -> CO2, carbon dioxide + H+, proton + 4-Methyl-2-oxopentanoate in the chloroplast. 2-Oxo-4-methyl-3-carboxypentanoate decarboxylation (EC 1.1.1.85), encoded by lcl_SMMG02000003.1_prot_KAA3479451.1_833.
- NADP+ + (R)-2,3-dihydroxy-3-methylbutanoate <-> NADPH + H+, proton + 3-Hydroxy-3-methyl-2-oxobutanoic acid in the chloroplast. (R)-2,3-Dihydroxy-3-methylbutanoate:NADP+ oxidoreductase (isomerizing) (EC 1.1.1.86), encoded by EPI10_011881 or EPI10_019258 or lcl_SMMG02000003.1_prot_KAA3478660.1_4 or lcl_SMMG02000004.1_prot_KAA3478042.1_577.
- Pyruvate + ThPP, Thiamine pyrophosphate + H+, proton -> CO2, carbon dioxide + 2-(alpha-Hydroxyethyl)thiamine diphosphate in the chloroplast. AL synthase (EC 2.2.1.6, 1.2.4.1), encoded by lcl_SMMG02000002.1_prot_KAA3485578.1_3554.
- (R)-2,3-Dihydroxy-3-methylpentanoate -> H2O, water + (S)-3-Methyl-2-oxopentanoic acid in the chloroplast. (R)-2,3-Dihydroxy-3-methylpentanoate hydro-lyase (EC 4.2.1.9), encoded by EPI10_007472.

Genes: EPI10_008237, EPI10_018239, lcl_SMMG02000008.1_prot_KAA3463925.1_791, lcl_SMMG02000005.1_prot_KAA3474079.1_2128, EPI10_006193, lcl_SMMG02000002.1_prot_KAA3484085.1_1995, lcl_SMMG02000003.1_prot_KAA3479451.1_833, lcl_SMMG02000002.1_prot_KAA3482614.1_513, lcl_SMMG02000008.1_prot_KAA3463607.1_1125, lcl_SMMG02000012.1_prot_KAA3454507.1_200, lcl_SMMG02000012.1_prot_KAA3454508.1_201, lcl_SMMG02000012.1_prot_KAA3455686.1_1504, lcl_SMMG02000012.1_prot_KAA3455687.1_1503, EPI10_011881, EPI10_019258, lcl_SMMG02000003.1_prot_KAA3478660.1_4, lcl_SMMG02000004.1_prot_KAA3478042.1_577, EPI10_007472, lcl_SMMG02000002.1_prot_KAA3485578.1_3554, IMD1, IMD3, IMD2, GRMZM5G840002_T02.CDS, GRMZM2G010044_T03.CDS, GRMZM2G370852_T01.CDS, GRMZM2G010044_T02.CDS, GRMZM2G370852_T03.CDS, GRMZM2G010044_T01.CDS, GRMZM2G010044_T04.CDS, GRMZM5G840002_T03.CDS, GRMZM5G840002_T01.CDS